Path2Models BMID000000142636: Glycerophospholipid metabolism
Organism: Corynebacterium pseudotuberculosis 258
10 reactions and 9 genes.
The model assigns no subsystems; reactions are grouped by the KEGG pathway of their KEGG reaction, so a group may be only a fragment of its pathway. Arrows are two-way because the pipeline did not curate directions.

1. sn-Glycero-3-phosphoethanolamine glycerophosphohydrolase, EC 3.1.4.2, 3.1.4.46
   H2O + sn-glycero-3-phosphoethanolamine zwitterion <-> H(+) + ethanolamine + sn-glycerol 3-phosphate(2-)  (intracellular)
   Genes: Cp258_1984 or Cp258_2007
   KEGG R01470

2. sn-Glycerol-3-phosphate:NAD+ 2-oxidoreductase, EC 1.1.1.261, 1.1.1.8, 1.1.1.94
   H(+) + NADH(2-) + glycerone phosphate <-> sn-glycerol 3-phosphate(2-) + NAD(+)  (intracellular)
   Genes: Cp258_0921
   KEGG R00842

3. sn-Glycerol-3-phosphate:NADP+ 2-oxidoreductase, EC 1.1.1.261, 1.1.1.94
   H(+) + NADPH + glycerone phosphate <-> NADP(+) + sn-glycerol 3-phosphate(2-)  (intracellular)
   Genes: Cp258_0921
   KEGG R00844

4. sn-Glycerol-3-phosphate:(acceptor) 2-oxidoreductase, EC 1.1.5.3, 1.1.99.5
   H(+) + sn-glycerol 3-phosphate(2-) + FAD <-> H(+) + FADH2 + glycerone phosphate  (intracellular)
   Genes: Cp258_1882
   KEGG R00848

5. sn-Glycero-3-phosphocholine glycerophosphohydrolase, EC 3.1.4.2, 3.1.4.46
   H2O + L-alpha-glycerophosphocholine <-> H(+) + sn-glycerol 3-phosphate(2-) + choline  (intracellular)
   Genes: Cp258_1984 or Cp258_2007
   KEGG R01030

6. CDP-diacylglycerol:sn-glycerol-3-phosphate 3-phosphatidyltransferase, EC 2.7.8.5
   H(+) + CMP + 3-(3-sn-phosphatidyl)-sn-glycerol 1-phosphate <-> a CDP-diacylglycerol + sn-glycerol 3-phosphate(2-)  (intracellular)
   Genes: Cp258_1203 or Cp258_1277
   KEGG R01801

7. CTP:phosphatidate cytidyltransferase, EC 2.7.7.41
   H(+) + diphosphate(3-) + a CDP-diacylglycerol <-> H(+) + a 1,2-diacylglycerol-3-phosphate + CTP(3-)  (intracellular)
   Genes: Cp258_1327
   KEGG R01799

8. acyl-CoA:1-acyl-sn-glycerol-3-phosphate 2-O-acyltransferase, EC 2.3.1.51
   a 1,2-diacylglycerol-3-phosphate + CoA <-> 1-acyl-sn-glycerol 3-phosphate + acyl-CoA  (intracellular)
   Genes: Cp258_1439
   KEGG R02241

9. CDP-diacylglycerol:phosphatidylglycerol 3-phosphatidyltransferase, EC 2.7.8.-, 2.7.8.5
   H(+) + CMP + a cardiolipin <-> a CDP-diacylglycerol + sn-glycerol 3-phosphate(2-)  (intracellular)
   Genes: Cp258_1841
   KEGG R02030

10. R07390, EC 2.7.8.-
   alditol + a cardiolipin <-> 2 sn-glycerol 3-phosphate(2-)  (intracellular)
   Genes: Cp258_1841
   KEGG R07390

Genes: Cp258_1439, Cp258_1984, Cp258_2007, Cp258_0921, Cp258_1882, Cp258_1327, Cp258_1203, Cp258_1277, Cp258_1841